Path2Models BMID000000140600: Pyrimidine metabolism
Organism: Hydrogenobaculum sp. (strain Y04AAS1)
49 reactions and 58 genes.
The model assigns no subsystems; reactions are grouped by the KEGG pathway of their KEGG reaction, so a group may be only a fragment of its pathway. Arrows are two-way because the pipeline did not curate directions.

1. ATP:UMP phosphotransferase (MNXR56029_i), EC 2.7.4.14, 2.7.4.22, 2.7.4.25, 2.7.4.4
   UDP + ADP <=> ATP + UMP(2-)  (intracellular)
   Genes: HY04AAS1_1274 or HY04AAS1_1507 or MetaCyc_GH30_1314_MONOMER or MetaCyc_GH30_1560_MONOMER

2. orotidine-5'-phosphate carboxy-lyase (UMP-forming) (MNXR3967_i), EC 4.1.1.23
   H(+) + orotidine 5'-phosphate(3-) <=> CO(2) + UMP(2-)  (intracellular)
   Genes: HY04AAS1_0425 or MetaCyc_GH30_441_MONOMER

3. Uridine triphosphate pyrophosphohydrolase (MNXR3903_i), EC 3.1.3.31, 3.1.4.1, 3.6.1.19, 3.6.1.23, 3.6.1.8, 3.6.1.9
   H(+) + diphosphate(3-) + UMP(2-) <=> UTP (3-) + H2O  (intracellular)
   Genes: HY04AAS1_0063 or HY04AAS1_0843

4. UTP:RNA uridylyltransferase (MNXR59158_i), EC 2.7.7.48, 2.7.7.52, 2.7.7.6
   diphosphate(3-) + A 3'-phosphopolynucleotide <=> UTP (3-) + A 3'-phosphopolynucleotide  (intracellular)
   Genes: HY04AAS1_0258 or HY04AAS1_0259 or HY04AAS1_0293 or HY04AAS1_0766

5. polyribonucleotide:phosphate uridylyltransferase (MNXR59153_i), EC 2.7.7.8
   UDP + A 3'-phosphopolynucleotide <=> A 3'-phosphopolynucleotide + phosphate  (intracellular)
   Genes: HY04AAS1_0143

6. CTP:RNA cytidylyltransferase (DNA-directed) (MNXR59157_i), EC 2.7.7.48, 2.7.7.6
   A 3'-phosphopolynucleotide + CTP(3-) <=> diphosphate(3-) + A 3'-phosphopolynucleotide  (intracellular)
   Genes: HY04AAS1_0258 or HY04AAS1_0259 or HY04AAS1_0293 or HY04AAS1_0766

7. polyribonucleotide:phosphate cytidylyltransferase (MNXR59155_i), EC 2.7.7.8
   CDP + A 3'-phosphopolynucleotide <=> A 3'-phosphopolynucleotide + phosphate  (intracellular)
   Genes: HY04AAS1_0143

8. Orotidine-5'-phosphate:diphosphate phospho-alpha-D-ribosyl-transferase (MNXR55810_i), EC 2.4.2.10
   orotate + 5-phosphoribosyl diphosphate <=> diphosphate(3-) + orotidine 5'-phosphate(3-)  (intracellular)
   Genes: HY04AAS1_0442 or MetaCyc_GH30_458_MONOMER

9. Deoxycytidine triphosphate:DNA deoxynucleotidyltransferase (DNA-directed) (MNXR14584_i), EC 2.7.7.7
   diphosphate(3-) + DNA <=> dCTP(3-) + DNA  (intracellular)
   Genes: HY04AAS1_0036 or HY04AAS1_0203 or HY04AAS1_0417 or HY04AAS1_0542 or HY04AAS1_0828 or HY04AAS1_1088 or HY04AAS1_1334 or HY04AAS1_1612

10. 2'-Deoxyuridine 5'-triphosphate:oxydized-thioredoxin 2'-oxidoreductase (MNXR4649_i), EC 1.17.4.2
   thioredoxin + CTP(3-) <=> thioredoxin disulfide + H2O + dCTP(3-)  (intracellular)
   Genes: HY04AAS1_1401

11. ATP:dCDP phosphotransferase (MNXR55764_i), EC 2.7.4.6
   H(+) + ATP + dCDP <=> dCTP(3-) + ADP  (intracellular)
   Genes: HY04AAS1_0970 or MetaCyc_GH30_1004_MONOMER

12. dCTP aminohydrolase (MNXR1475_i), EC 3.5.4.13, 3.5.4.14
   H(+) + H2O + dCTP(3-) <=> NH4(+) + dUTP(3-)  (intracellular)
   Genes: HY04AAS1_0561 or MetaCyc_GH30_579_MONOMER

13. 2'-Deoxyuridine 5'-triphosphate:oxydized-thioredoxin 2'-oxidoreductase (MNXR4651_i), EC 1.17.4.2
   thioredoxin disulfide + H2O + dUTP(3-) <=> UTP (3-) + thioredoxin  (intracellular)
   Genes: HY04AAS1_1401

14. 2'-Deoxyuridine 5'-diphosphate:oxidized-thioredoxin 2'-oxidoreductase (MNXR55892_i), EC 1.17.4.1
   thioredoxin + UDP <=> thioredoxin disulfide + H2O + dUDP  (intracellular)
   Genes: HY04AAS1_1227 or HY04AAS1_1308 or MetaCyc_GH30_1266_MONOMER or MetaCyc_GH30_1349_MONOMER

15. ATP:dUDP phosphotransferase (MNXR55763_i), EC 2.7.4.6
   H(+) + ATP + dUDP <=> dUTP(3-) + ADP  (intracellular)
   Genes: HY04AAS1_0970 or MetaCyc_GH30_1004_MONOMER

16. dUTP nucleotidohydrolase (MNXR1816_i), EC 3.6.1.19, 3.6.1.23
   H2O + dUTP(3-) <=> H(+) + diphosphate(3-) + dUMP  (intracellular)
   Genes: HY04AAS1_0144 or HY04AAS1_0063 or HY04AAS1_0843 or MetaCyc_GH30_153_MONOMER

17. 5,10-methylenetetrahydrofolate,NADPH:dUMP C-methyltransferase (MNXR16754_i), EC 2.1.1.148
   H(+) + (6R)-5,10-methylenetetrahydrofolate + dUMP + NADPH <=> dTMP + NADP(+) + (6S)-5,6,7,8-tetrahydrofolate  (intracellular)
   Genes: HY04AAS1_0508 or MetaCyc_GH30_526_MONOMER

18. ATP:dTMP phosphotransferase (MNXR55303_i), EC 2.7.4.12, 2.7.4.9
   dTDP + ADP <=> dTMP + ATP  (intracellular)
   Genes: HY04AAS1_0128 or MetaCyc_GH30_136_MONOMER

19. 5,10-Methylenetetrahydrofolate:dUMP C-methyltransferase (MNXR5095_i), EC 2.1.1.45
   (6R)-5,10-methylenetetrahydrofolate + dUMP <=> dTMP + dihydrofolate(2-)  (intracellular)

20. ATP:thymidine 5'-phosphotransferase (MNXR5091_i), EC 2.7.1.21
   H(+) + dTMP + ADP <=> ATP + thymidine  (intracellular)

21. thymidine:phosphate deoxy-alpha-D-ribosyltransferase (MNXR5093_i), EC 2.4.2.2, 2.4.2.4
   thymidine + phosphate <=> thymine + 2-deoxy-alpha-D-ribose 1-phosphate(2-)  (intracellular)

22. NADPH:oxidized-thioredoxin oxidoreductase (MNXR5117_i), EC 1.6.4.5, 1.8.1.9
   H(+) + thioredoxin disulfide + NADPH <=> thioredoxin + NADP(+)  (intracellular)
   Genes: HY04AAS1_0622 or HY04AAS1_1451 or MetaCyc_GH30_642_MONOMER or MetaCyc_GH30_1501_MONOMER

23. 2'-Deoxycytidine diphosphate:oxidized-thioredoxin 2'-oxidoreductase (MNXR55890_i), EC 1.17.4.1
   thioredoxin + CDP <=> thioredoxin disulfide + H2O + dCDP  (intracellular)
   Genes: HY04AAS1_1227 or HY04AAS1_1308

24. ATP:dCMP phosphotransferase (MNXR55188_i), EC 2.7.4.14, 2.7.4.25, 2.7.4.-
   dCDP + ADP <=> dCMP(2-) + ATP  (intracellular)
   Genes: HY04AAS1_1507 or MetaCyc_GH30_1560_MONOMER

25. dCDP nucleotidohydrolase (MNXR55753_i), EC 3.6.1.12, 3.6.1.15, 3.6.1.19, 3.6.1.6, 3.6.1.9
   H2O + dCDP <=> H(+) + dCMP(2-) + phosphate  (intracellular)
   Genes: HY04AAS1_1507

26. dCMP aminohydrolase (MNXR1461_i), EC 3.5.4.12, 3.5.4.14
   H(+) + H2O + dCMP(2-) <=> NH4(+) + dUMP  (intracellular)
   Genes: MetaCyc_GH30_1033_MONOMER

27. ATP:dUMP phosphotransferase (MNXR56041_i), EC 2.7.4.14, 2.7.4.22, 2.7.4.25, 2.7.4.4, 2.7.4.9, 2.7.4.-
   dUDP + ADP <=> dUMP + ATP  (intracellular)
   Genes: HY04AAS1_0128

28. CTP aminohydrolase (MNXR1476_i), EC 3.5.4.13
   H(+) + H2O + CTP(3-) <=> UTP (3-) + NH4(+)  (intracellular)
   Genes: HY04AAS1_0561

29. UTP:ammonia ligase (ADP-forming) (MNXR1317_i), EC 6.3.4.2
   2 H(+) + CTP(3-) + ADP + phosphate <=> UTP (3-) + NH4(+) + ATP  (intracellular)
   Genes: HY04AAS1_1563

30. Cytosine aminohydrolase (MNXR1306_i), EC 3.5.4.1
   H(+) + H2O + cytosine <=> NH4(+) + uracil  (intracellular)

31. Cytidine aminohydrolase (MNXR1374_i), EC 3.5.4.5
   H(+) + H2O + cytidine <=> NH4(+) + uridine  (intracellular)

32. GTP:uridine 5'-phosphotransferase (MNXR56043_i), EC 2.7.1.48
   H(+) + uridine + GTP <=> H(+) + GDP(2-) + UMP(2-)  (intracellular)

33. GTP:cytidine 5'-phosphotransferase (MNXR55181_i), EC 2.7.1.-, 2.7.1.48
   H(+) + cytidine + GTP <=> H(+) + GDP(2-) + CMP  (intracellular)

34. ATP:uridine 5'-phosphotransferase (MNXR5306_i), EC 2.7.1.48
   H(+) + ADP + UMP(2-) <=> uridine + ATP  (intracellular)

35. Uridine:phosphate alpha-D-ribosyltransferase (MNXR4548_i), EC 2.4.2.2, 2.4.2.3
   uridine + phosphate <=> uracil + alpha-D-ribose 1-phosphate(2-)  (intracellular)

36. UMP:diphosphate phospho-alpha-D-ribosyltransferase (MNXR56037_i), EC 2.4.2.9
   uracil + 5-phosphoribosyl diphosphate <=> diphosphate(3-) + UMP(2-)  (intracellular)

37. deoxythymidine triphosphate:DNA deoxynucleotidyltransferase (DNA-directed) (MNXR14585_i), EC 2.7.7.7
   diphosphate(3-) + DNA <=> dTTP(3-) + DNA  (intracellular)
   Genes: HY04AAS1_0036 or HY04AAS1_0203 or HY04AAS1_0417 or HY04AAS1_0542 or HY04AAS1_0828 or HY04AAS1_1088 or HY04AAS1_1334 or HY04AAS1_1612

38. ATP:dTDP phosphotransferase (MNXR55761_i), EC 2.7.4.6
   H(+) + dTDP + ATP <=> dTTP(3-) + ADP  (intracellular)
   Genes: HY04AAS1_0970 or MetaCyc_GH30_1004_MONOMER

39. ATP:UDP phosphotransferase (MNXR55759_i), EC 2.7.4.6
   H(+) + UDP + ATP <=> UTP (3-) + ADP  (intracellular)
   Genes: HY04AAS1_0970

40. UTP:L-glutamine amido-ligase (ADP-forming) (MNXR32700_i), EC 6.3.4.2
   2 H(+) + CTP(3-) + ADP + L-glutamate + phosphate <=> UTP (3-) + H2O + ATP + L-glutamine zwitterion  (intracellular)
   Genes: HY04AAS1_1563 or MetaCyc_GH30_1616_MONOMER

41. hydrogen-carbonate:L-glutamine amido-ligase (ADP-forming, carbamate-phosphorylating) (MNXR33037_i), EC 6.3.5.5
   H2O + 2 ATP + L-glutamine zwitterion + bicarbonate <=> 2 H(+) + carbamoyl phosphate(2-) + 2 ADP + L-glutamate + phosphate  (intracellular)
   Genes: HY04AAS1_0554 or HY04AAS1_0951 or HY04AAS1_1120 or MetaCyc_GH30_572_MONOMER or MetaCyc_GH30_985_MONOMER or MetaCyc_GH30_1158_MONOMER or MetaCyc_GH30_1424_MONOMER

42. carbamoyl-phosphate:L-aspartate carbamoyltransferase (MNXR856_i), EC 2.1.3.2
   H(+) + N-carbamoyl-L-aspartate(2-) + phosphate <=> carbamoyl phosphate(2-) + L-aspartate(1-)  (intracellular)
   Genes: HY04AAS1_0321 or MetaCyc_GH30_337_MONOMER

43. (S)-dihydroorotate:fumarate oxidoreductase (MNXR9364_i), EC 1.3.98.1
   orotate + succinate(2-) <=> (S)-dihydroorotate + fumarate(2-)  (intracellular)
   Genes: HY04AAS1_1244

44. (S)-dihydroorotate amidohydrolase (MNXR1576_i), EC 3.5.2.3
   H2O + (S)-dihydroorotate <=> H(+) + N-carbamoyl-L-aspartate(2-)  (intracellular)
   Genes: HY04AAS1_0816 or MetaCyc_GH30_844_MONOMER

45. (S)-dihydroorotate:quinone oxidoreductase (MNXR59294_i), EC 1.3.5.2
   orotate + a quinol <=> a quinone + (S)-dihydroorotate  (intracellular)
   Genes: HY04AAS1_1244

46. (S)-dihydroorotate:NAD+ oxidoreductase (MNXR5700_i), EC 1.3.1.14, 1.3.3.2, 1.3.99.11
   H(+) + NADH(2-) + orotate <=> (S)-dihydroorotate + NAD(+)  (intracellular)
   Genes: HY04AAS1_1244 or MetaCyc_GH30_1283_MONOMER

47. ATP:CDP phosphotransferase (MNXR55760_i), EC 2.7.4.3, 2.7.4.6
   H(+) + CDP + ATP <=> CTP(3-) + ADP  (intracellular)
   Genes: HY04AAS1_0970 or MetaCyc_GH30_1004_MONOMER

48. ATP:CMP phosphotransferase (MNXR55182_i), EC 2.7.4.14, 2.7.4.25, 2.7.4.3
   CDP + ADP <=> ATP + CMP  (intracellular)
   Genes: HY04AAS1_1507 or MetaCyc_GH30_1560_MONOMER

49. ATP:cytidine 5'-phosphotransferase (MNXR1376_i), EC 2.7.1.-, 2.7.1.48, 2.7.1.76
   H(+) + CMP + ADP <=> ATP + cytidine  (intracellular)